blankName (saracardoso/Metabolic_Models): Histidine metabolism
Organism: Homo sapiens
15 reactions and 45 genes.

reaction | equation | compartment | EC | gene rule | PMID
MAR04658 | 5-formiminotetrahydrofolate + glutamate -> H+ + N-formimino-L-glutamate + THF | cytosol | 2.1.2.5 | FTCD | 10773664, 13672973, 14697341, 15272307, 7050870, 9677387 Closed in the default model.
Formation of homocarnosine | 4-aminobutyrate + ATP + histidine -> AMP + H+ + homocarnosine + PPi | cytosol | 6.3.2.11 | CARNS1 | 448355, 487087 Closed in the default model.
Hydrolysis of homocarnosine | H2O + homocarnosine -> 4-aminobutyrate + histidine | cytosol | 3.4.13.18, 3.4.13.20 | CNDP2 or CNDP1 | 2334521, 4026801 Closed in the default model.
MAR04428 | H+ + histidine -> CO2 + histamine | cytosol | 4.1.1.22, 4.1.1.28 | DDC or HDC | 11513473, 6778871
MAR04429 | histamine + SAM -> H+ + N-methylhistamine + SAH | cytosol | 2.1.1.8 | HNMT | -
MAR04430 | H2O + N-methylhistamine + O2 -> H+ + H2O2 + methylimidazole-acetaldehyde + NH3 | cytosol | 1.4.3.4 | AOC1 or MAOB or AOC3 or AOC2 or MAOA | -
MAR04431 | H2O + methylimidazole-acetaldehyde + NAD+ -> 2 H+ + methylimidazoleacetic acid + NADH | cytosol | 1.2.1.5 | ALDH3B1 or ALDH3A1 or ALDH3B2 or ALDH1A3 | -
MAR08783 | H2O + histamine + O2 -> H+ + H2O2 + imidazole-4-acetaldehyde + NH3 | cytosol | 1.4.3.6, 1.4.3.21, 1.4.3.22 | AOC1 or AOC3 or AOC2 | -
MAR08784 | H2O + imidazole-4-acetaldehyde + NAD+ -> 2 H+ + imidazole-4-acetate + NADH | cytosol | 1.2.1.3 | ALDH3A2 or ALDH2 or ALDH1B1 or ALDH9A1 or ALDH7A1 | -
MAR04437 | histidine -> H+ + NH3 + urocanate | cytosol | 4.3.1.3 | HAL | 9432011
MAR04712 | H2O + urocanate -> 4-imidazolone-5-propanoate | cytosol | 4.2.1.49 | UROC1 | 14702039 Closed in the default model.
MAR04660 | 4-imidazolone-5-propanoate + H2O -> H+ + N-formimino-L-glutamate | cytosol | 3.5.2.7 | AMDHD1 | 13739526, 13914653 Closed in the default model.
Formation of Methyl-Histidine | histidine + SAM <-> H+ + SAH + 3-Methylhistidine | cytosol | 2.1.1.- | - | 21962087
MAR05338 | acetyl-CoA + S-[2-carboxy-1-(1H-imidazol-4-yl)ethyl]-L-cysteine -> CoA + H+ + N-acetyl-S-[2-carboxy-1-(1H-imidazol-4-yl)ethyl]-L-cysteine | cytosol | 2.3.1.199 | ELOVL5 or ELOVL1 or ELOVL4 or ELOVL3 or ELOVL7 or ELOVL6 or ELOVL2 | 8898873, 11669511 Closed in the default model.
MAR05339 | H2O + N-acetyl-S-[2-carboxy-1-(1H-imidazol-4-yl)ethyl]-L-cysteine -> acetate + S-[2-carboxy-1-(1H-imidazol-4-yl)ethyl]-L-cysteine | cytosol | 3.5.1.- | SIRT2 or SIRT6 or ACER3 or SIRT1 or SIRT5 or OARD1 or ACY3 or MACROD1 or NAAA or SIRT3 or NTAQ1 or NTAN1 or MACROD2 or SIRT7 | 11669511, 8898873 Closed in the default model.